# Fatty acid metabolism - Gluconobacter frateurii
KEGG pathway gfa01212
Organism: Gluconobacter frateurii (Prokaryotes > Bacteria > Alphaproteobacteria > Gluconobacter)
Derived from the reference map by orthology, which does not show that the pathway is active here.
Class: Pathway map

Fatty acid biosynthesis, elongation (module M00083, complete in this genome)
Step 1: Acetyl-[acyl-carrier protein] + Malonyl-[acyl-carrier protein] => Acetoacetyl-[acp]. Acetyl-[acyl-carrier protein] + Malonyl-[acyl-carrier protein] <=> Acetoacetyl-[acp] + CO2 + Acyl-carrier protein (R04355, EC 2.3.1.179). Catalysed by 3-oxoacyl-[acyl-carrier-protein] synthase II: fabF (MKW11_10580).
Step 2: Acetoacetyl-[acp] => (3R)-3-Hydroxybutanoyl-[acyl-carrier protein]. (3R)-3-Hydroxybutanoyl-[acyl-carrier protein] + NADP+ <=> Acetoacetyl-[acp] + NADPH + H+ (R04533, EC 1.1.1.100). Catalysed by 3-oxoacyl-[acyl-carrier protein] reductase: MKW11_02890, MKW11_03545, fabG (MKW11_10570).
Step 3: (3R)-3-Hydroxybutanoyl-[acyl-carrier protein] => But-2-enoyl-[acyl-carrier protein]. (3R)-3-Hydroxybutanoyl-[acyl-carrier protein] <=> But-2-enoyl-[acyl-carrier protein] + H2O (R04428, EC 4.2.1.59). Catalysed by 3-hydroxyacyl-[acyl-carrier-protein] dehydratase: fabZ (MKW11_09135).
Step 4: But-2-enoyl-[acyl-carrier protein] => Butyryl-[acp]. Butyryl-[acp] + NAD+ <=> But-2-enoyl-[acyl-carrier protein] + NADH + H+ (R04429, EC 1.3.1.9). Catalysed by enoyl-[acyl-carrier protein] reductase I: fabI (MKW11_10295); enoyl-[acyl-carrier protein] reductase II: MKW11_00205. Alternatively: Butyryl-[acp] + NADP+ <=> But-2-enoyl-[acyl-carrier protein] + NADPH + H+ (R04430, EC 1.3.1.10). Catalysed by enoyl-[acyl-carrier protein] reductase I: fabI.
Step 5: Butyryl-[acp] + Malonyl-[acyl-carrier protein] => 3-Oxohexanoyl-[acp]. Butyryl-[acp] + Malonyl-[acyl-carrier protein] <=> 3-Oxohexanoyl-[acp] + CO2 + Acyl-carrier protein (R04952, EC 2.3.1.179). Catalysed by 3-oxoacyl-[acyl-carrier-protein] synthase II: fabF.
Step 6: 3-Oxohexanoyl-[acp] => (3R)-3-Hydroxyhexanoyl-[acyl-carrier protein]. (3R)-3-Hydroxyhexanoyl-[acyl-carrier protein] + NADP+ <=> 3-Oxohexanoyl-[acp] + NADPH + H+ (R04953, EC 1.1.1.100). Catalysed by 3-oxoacyl-[acyl-carrier protein] reductase: MKW11_02890, MKW11_03545, fabG.
Step 7: (3R)-3-Hydroxyhexanoyl-[acyl-carrier protein] => trans-Hex-2-enoyl-[acp]. (3R)-3-Hydroxyhexanoyl-[acyl-carrier protein] <=> trans-Hex-2-enoyl-[acp] + H2O (R04954, EC 4.2.1.59). Catalysed by 3-hydroxyacyl-[acyl-carrier-protein] dehydratase: fabZ.
Step 8: trans-Hex-2-enoyl-[acp] => Hexanoyl-[acp]. Hexanoyl-[acp] + NAD+ <=> trans-Hex-2-enoyl-[acp] + NADH + H+ (R04955, EC 1.3.1.9). Catalysed by enoyl-[acyl-carrier protein] reductase I: fabI; enoyl-[acyl-carrier protein] reductase II: MKW11_00205. Alternatively: Hexanoyl-[acp] + NADP+ <=> trans-Hex-2-enoyl-[acp] + NADPH + H+ (R04956, EC 1.3.1.10). Catalysed by enoyl-[acyl-carrier protein] reductase I: fabI.
Step 9: Hexanoyl-[acp] + Malonyl-[acyl-carrier protein] => 3-Oxooctanoyl-[acp]. Hexanoyl-[acp] + Malonyl-[acyl-carrier protein] <=> 3-Oxooctanoyl-[acp] + CO2 + Acyl-carrier protein (R04957, EC 2.3.1.179). Catalysed by 3-oxoacyl-[acyl-carrier-protein] synthase II: fabF.
Step 10: 3-Oxooctanoyl-[acp] => (3R)-3-Hydroxyoctanoyl-[acyl-carrier protein]. (3R)-3-Hydroxyoctanoyl-[acyl-carrier protein] + NADP+ <=> 3-Oxooctanoyl-[acp] + NADPH + H+ (R04536, EC 1.1.1.100). Catalysed by 3-oxoacyl-[acyl-carrier protein] reductase: MKW11_02890, MKW11_03545, fabG.
Step 11: (3R)-3-Hydroxyoctanoyl-[acyl-carrier protein] => trans-Oct-2-enoyl-[acp]. (3R)-3-Hydroxyoctanoyl-[acyl-carrier protein] <=> trans-Oct-2-enoyl-[acp] + H2O (R04537, EC 4.2.1.59). Catalysed by 3-hydroxyacyl-[acyl-carrier-protein] dehydratase: fabZ.
Step 12: trans-Oct-2-enoyl-[acp] => Octanoyl-[acp]. Octanoyl-[acp] + NAD+ <=> trans-Oct-2-enoyl-[acp] + NADH + H+ (R04958, EC 1.3.1.9). Catalysed by enoyl-[acyl-carrier protein] reductase I: fabI; enoyl-[acyl-carrier protein] reductase II: MKW11_00205. Alternatively: Octanoyl-[acp] + NADP+ <=> trans-Oct-2-enoyl-[acp] + NADPH + H+ (R04959, EC 1.3.1.10). Catalysed by enoyl-[acyl-carrier protein] reductase I: fabI.
Step 13: Octanoyl-[acp] + Malonyl-[acyl-carrier protein] => 3-Oxodecanoyl-[acp]. Octanoyl-[acp] + Malonyl-[acyl-carrier protein] <=> 3-Oxodecanoyl-[acp] + CO2 + Acyl-carrier protein (R04960, EC 2.3.1.179). Catalysed by 3-oxoacyl-[acyl-carrier-protein] synthase II: fabF.
Step 14: 3-Oxodecanoyl-[acp] => (3R)-3-Hydroxydecanoyl-[acyl-carrier protein]. (3R)-3-Hydroxydecanoyl-[acyl-carrier protein] + NADP+ <=> 3-Oxodecanoyl-[acp] + NADPH (R04534, EC 1.1.1.100). Catalysed by 3-oxoacyl-[acyl-carrier protein] reductase: MKW11_02890, MKW11_03545, fabG.
Step 15: (3R)-3-Hydroxydecanoyl-[acyl-carrier protein] => trans-Dec-2-enoyl-[acp]. (3R)-3-Hydroxydecanoyl-[acyl-carrier protein] <=> trans-Dec-2-enoyl-[acp] + H2O (R04535, EC 4.2.1.59). Catalysed by 3-hydroxyacyl-[acyl-carrier-protein] dehydratase: fabZ.
Step 16: trans-Dec-2-enoyl-[acp] => Decanoyl-[acp]. Decanoyl-[acp] + NAD+ <=> trans-Dec-2-enoyl-[acp] + NADH + H+ (R04961, EC 1.3.1.9). Catalysed by enoyl-[acyl-carrier protein] reductase I: fabI; enoyl-[acyl-carrier protein] reductase II: MKW11_00205. Alternatively: Decanoyl-[acp] + NADP+ <=> trans-Dec-2-enoyl-[acp] + NADPH + H+ (R04962, EC 1.3.1.10). Catalysed by enoyl-[acyl-carrier protein] reductase I: fabI.
Step 17: Decanoyl-[acp] + Malonyl-[acyl-carrier protein] => 3-Oxododecanoyl-[acp]. Decanoyl-[acp] + Malonyl-[acyl-carrier protein] <=> 3-Oxododecanoyl-[acp] + CO2 + Acyl-carrier protein (R04963, EC 2.3.1.179). Catalysed by 3-oxoacyl-[acyl-carrier-protein] synthase II: fabF.
Step 18: 3-Oxododecanoyl-[acp] => (3R)-3-Hydroxydodecanoyl-[acyl-carrier protein]. (3R)-3-Hydroxydodecanoyl-[acyl-carrier protein] + NADP+ <=> 3-Oxododecanoyl-[acp] + NADPH + H+ (R04964, EC 1.1.1.100). Catalysed by 3-oxoacyl-[acyl-carrier protein] reductase: MKW11_02890, MKW11_03545, fabG.
Step 19: (3R)-3-Hydroxydodecanoyl-[acyl-carrier protein] => trans-Dodec-2-enoyl-[acp]. (3R)-3-Hydroxydodecanoyl-[acyl-carrier protein] <=> trans-Dodec-2-enoyl-[acp] + H2O (R04965, EC 4.2.1.59). Catalysed by 3-hydroxyacyl-[acyl-carrier-protein] dehydratase: fabZ.
Step 20: trans-Dodec-2-enoyl-[acp] => Dodecanoyl-[acyl-carrier protein]. Dodecanoyl-[acyl-carrier protein] + NAD+ <=> trans-Dodec-2-enoyl-[acp] + NADH + H+ (R04724, EC 1.3.1.9). Catalysed by enoyl-[acyl-carrier protein] reductase I: fabI; enoyl-[acyl-carrier protein] reductase II: MKW11_00205. Alternatively: Dodecanoyl-[acyl-carrier protein] + NADP+ <=> trans-Dodec-2-enoyl-[acp] + NADPH + H+ (R04725, EC 1.3.1.10). Catalysed by enoyl-[acyl-carrier protein] reductase I: fabI.
Step 21: Dodecanoyl-[acyl-carrier protein] + Malonyl-[acyl-carrier protein] => 3-Oxotetradecanoyl-[acp]. Dodecanoyl-[acyl-carrier protein] + Malonyl-[acyl-carrier protein] <=> 3-Oxotetradecanoyl-[acp] + CO2 + Acyl-carrier protein (R04726, EC 2.3.1.179). Catalysed by 3-oxoacyl-[acyl-carrier-protein] synthase II: fabF.
Step 22: 3-Oxotetradecanoyl-[acp] => (3R)-3-Hydroxytetradecanoyl-[acyl-carrier protein]. (3R)-3-Hydroxytetradecanoyl-[acyl-carrier protein] + NADP+ <=> 3-Oxotetradecanoyl-[acp] + NADPH + H+ (R04566, EC 1.1.1.100). Catalysed by 3-oxoacyl-[acyl-carrier protein] reductase: MKW11_02890, MKW11_03545, fabG.
Step 23: (3R)-3-Hydroxytetradecanoyl-[acyl-carrier protein] => trans-Tetradec-2-enoyl-[acp]. (3R)-3-Hydroxytetradecanoyl-[acyl-carrier protein] <=> trans-Tetradec-2-enoyl-[acp] + H2O (R04568, EC 4.2.1.59). Catalysed by 3-hydroxyacyl-[acyl-carrier-protein] dehydratase: fabZ.
Step 24: trans-Tetradec-2-enoyl-[acp] => Tetradecanoyl-[acp]. Tetradecanoyl-[acp] + NAD+ <=> trans-Tetradec-2-enoyl-[acp] + NADH + H+ (R04966, EC 1.3.1.9). Catalysed by enoyl-[acyl-carrier protein] reductase I: fabI; enoyl-[acyl-carrier protein] reductase II: MKW11_00205. Alternatively: Tetradecanoyl-[acp] + NADP+ <=> trans-Tetradec-2-enoyl-[acp] + NADPH + H+ (R04967, EC 1.3.1.10). Catalysed by enoyl-[acyl-carrier protein] reductase I: fabI.
Step 25: Tetradecanoyl-[acp] + Malonyl-[acyl-carrier protein] => 3-Oxohexadecanoyl-[acp]. Tetradecanoyl-[acp] + Malonyl-[acyl-carrier protein] <=> 3-Oxohexadecanoyl-[acp] + CO2 + Acyl-carrier protein (R04968, EC 2.3.1.179). Catalysed by 3-oxoacyl-[acyl-carrier-protein] synthase II: fabF.
Step 26: 3-Oxohexadecanoyl-[acp] => (3R)-3-Hydroxypalmitoyl-[acyl-carrier protein]. (3R)-3-Hydroxypalmitoyl-[acyl-carrier protein] + NADP+ <=> 3-Oxohexadecanoyl-[acp] + NADPH + H+ (R04543, EC 1.1.1.100). Catalysed by 3-oxoacyl-[acyl-carrier protein] reductase: MKW11_02890, MKW11_03545, fabG.
Step 27: (3R)-3-Hydroxypalmitoyl-[acyl-carrier protein] => trans-Hexadec-2-enoyl-[acp]. (3R)-3-Hydroxypalmitoyl-[acyl-carrier protein] <=> trans-Hexadec-2-enoyl-[acp] + H2O (R04544, EC 4.2.1.59). Catalysed by 3-hydroxyacyl-[acyl-carrier-protein] dehydratase: fabZ.
Step 28: trans-Hexadec-2-enoyl-[acp] => Hexadecanoyl-[acp]. Hexadecanoyl-[acp] + NAD+ <=> trans-Hexadec-2-enoyl-[acp] + NADH + H+ (R04969, EC 1.3.1.9). Catalysed by enoyl-[acyl-carrier protein] reductase I: fabI; enoyl-[acyl-carrier protein] reductase II: MKW11_00205. Alternatively: Hexadecanoyl-[acp] + NADP+ <=> trans-Hexadec-2-enoyl-[acp] + NADPH + H+ (R04970, EC 1.3.1.10). Catalysed by enoyl-[acyl-carrier protein] reductase I: fabI.

Fatty acid biosynthesis, initiation (module M00082, partly present)
Step 1: Acetyl-CoA => Malonyl-CoA. ATP + Acetyl-CoA + HCO3- <=> ADP + Orthophosphate + Malonyl-CoA (R00742, EC 6.4.1.2). Catalysed by acetyl-CoA carboxylase, biotin carboxylase subunit: accC (MKW11_02340), accC (MKW11_03420); acetyl-CoA carboxylase carboxyl transferase subunit alpha: MKW11_08985; acetyl-CoA carboxylase carboxyl transferase subunit beta: accD (MKW11_06300).
Step 2: Malonyl-CoA => Malonyl-[acyl-carrier protein]. Malonyl-CoA + Acyl-carrier protein <=> CoA + Malonyl-[acyl-carrier protein] (R01626, EC 2.3.1.39). Catalysed by [acyl-carrier-protein] S-malonyltransferase: fabD (MKW11_10565).
Step 3: From the substrate of step 1: Acetyl-CoA => Acetyl-[acyl-carrier protein]. Reaction R01624. No gene is listed for this step.
Step 4: Acetyl-[acyl-carrier protein] + Malonyl-[acyl-carrier protein] => Acetoacetyl-[acp]. Reaction R04355 (fabF), as in step 1 of module M00083.
  Alternative to steps 3-4: Acetyl-CoA + Malonyl-[acyl-carrier protein] => Acetoacetyl-[acp]. Acetyl-CoA + Malonyl-[acyl-carrier protein] <=> Acetoacetyl-[acp] + CoA + CO2 (R10707, EC 2.3.1.180). Catalysed by 3-oxoacyl-[acyl-carrier-protein] synthase III: MKW11_00620.

Further reactions
  Hexadecanoyl-[acp] => 3-Oxostearoyl-[acp]. Hexadecanoyl-[acp] + Malonyl-[acyl-carrier protein] <=> 3-Oxostearoyl-[acp] + Acyl-carrier protein + CO2 (R07762, EC 2.3.1.179). Catalysed by 3-oxoacyl-[acyl-carrier-protein] synthase II: fabF.
  3-Oxostearoyl-[acp] => (3R)-3-Hydroxyoctadecanoyl-[acyl-carrier protein]. 3-Oxostearoyl-[acp] + NADPH + H+ <=> (3R)-3-Hydroxyoctadecanoyl-[acyl-carrier protein] + NADP+ (R07763, EC 1.1.1.100). Catalysed by 3-oxoacyl-[acyl-carrier protein] reductase: MKW11_02890, MKW11_03545, fabG.
  (3R)-3-Hydroxyoctadecanoyl-[acyl-carrier protein] => (2E)-Octadecenoyl-[acp]. (3R)-3-Hydroxyoctadecanoyl-[acyl-carrier protein] <=> (2E)-Octadecenoyl-[acp] + H2O (R07764, EC 2.3.1.-, 4.2.1.-). Catalysed by 3-hydroxyacyl-[acyl-carrier-protein] dehydratase: fabZ.
  (2E)-Octadecenoyl-[acp] => Octadecanoyl-[acyl-carrier protein]. (2E)-Octadecenoyl-[acp] + NADH + H+ <=> Octadecanoyl-[acyl-carrier protein] + NAD+ (R07765, EC 1.3.1.9). Catalysed by enoyl-[acyl-carrier protein] reductase I: fabI; enoyl-[acyl-carrier protein] reductase II: MKW11_00205.

Modules complete in this genome
  Fatty acid biosynthesis, elongation (M00083)
